AGORA2 Staphylococcus epidermidis NIHLM003: Folate metabolism
Organism: Staphylococcus epidermidis NIHLM003
29 reactions and 28 genes.

1. 4-amino-4-deoxychorismate synthase, EC 2.6.1.85
   chorismate + L-glutamine -> 4-amino-4-deoxychorismate + L-glutamate  (cytosol)
   Genes: 979218.3.77_22.peg or 979218.3.78_21.peg
   MetaNetX MNXR30623

2. 4-aminobenzoate synthase, EC 4.1.3.38
   4-amino-4-deoxychorismate -> 4-Aminobenzoate + H+ + Pyruvate  (cytosol)
   Genes: 979218.3.76.peg
   MetaNetX MNXR467

3. dihydropteroate synthase, EC 2.5.1.15
   2-Amino-4-hydroxy-6-hydroxymethyl-7,8-dihydropteridine + 4-Aminobenzoate -> Dihydropteroate + H2O  (cytosol)
   Genes: (HMPREF9976_RS01185 or WP_002457105.1) or aroA
   MetaNetX MNXR1587

4. dihydrofolate synthase, EC 6.3.2.12
   ATP + Dihydropteroate + L-glutamate -> ADP + 7,8-Dihydrofolate + H+ + phosphate  (cytosol)
   Genes: 979218.3.916_11_19.peg
   MetaNetX MNXR32670

5. dihydrofolate reductase, EC 1.5.1.3
   7,8-Dihydrofolate + NADP+ <-> Folate + NADPH  (cytosol)
   Genes: HMPREF9976_RS08965
   MetaNetX MNXR2269

6. Dihydrofolate Reductase, EC 1.5.1.3
   7,8-Dihydrofolate + H+ + NADPH <-> NADP+ + 5,6,7,8-Tetrahydrofolate  (cytosol)
   Genes: 979218.3.706_12.peg
   Rhea 15012; KEGG R00939; MetaNetX MNXR97401

7. 5-Formyltetrahydrofolate:L-glutamate N-formiminotransferase
   5-formyltetrahydrofolate(2-) + L-glutamate <-> H+ + N-Formyl-L-glutamate + 5,6,7,8-Tetrahydrofolate  (cytosol)
   Genes: HMPREF9976_RS06215 or WP_002494960.1

8. TetrahydrofolateL-glutamate gamma-ligase (ADP-forming), EC 6.3.2.17
   ATP + L-glutamate + 5,6,7,8-Tetrahydrofolate -> ADP + H+ + phosphate + Tetrahydrofolyl-[Glu](2)  (cytosol)
   Genes: 979218.3.916_11_19.peg
   MetaNetX MNXR82872

9. Formate-Tetrahydrofolate Ligase, EC 6.3.2.17
   ATP + Formate + 5,6,7,8-Tetrahydrofolate -> 10-Formyltetrahydrofolate + ADP + phosphate  (cytosol)
   Genes: HMPREF9976_RS07600 or EQW00_RS05655
   MetaNetX MNXR2319

10. Folylpolyglutamate Synthetase (10Fthf), EC 6.3.2.17
   10-Formyltetrahydrofolate + ATP + 4 L-glutamate -> 10-formyltetrahydrofolate-[Glu](5) + ADP + 3 H2O + H+ + phosphate  (cytosol)
   Genes: HMPREF9976_RS07925 and HMPREF9976_RS07925
   MetaNetX MNXR81305

11. Methenyltetrahydrofolate Cyclohydrolase, EC 3.5.4.9
   H2O + 5,10-Methenyltetrahydrofolate <-> 10-Formyltetrahydrofolate + H+  (cytosol)
   Genes: (EQW00_RS05655 or HMPREF9976_RS07600) or (HMPREF9976_RS02760 and HMPREF9976_RS02760)
   Rhea 23703; KEGG R01655; MetaNetX MNXR101748

12. Glutamate formiminotransferase (EC 2.1.2.5) @ Glutamate formyltransferase
   5-Formiminotetrahydrofolate + L-glutamate <-> N-Formimidoyl-L-glutamate + H+ + 5,6,7,8-Tetrahydrofolate  (cytosol)
   Genes: HMPREF9976_RS06215 or WP_002494960.1
   MetaNetX MNXR32839

13. Glycine Cleavage System, EC 2.1.2.10
   Glycine + NAD+ + 5,6,7,8-Tetrahydrofolate -> CO2 + 5,10-Methylenetetrahydrofolate + NADH + Ammonium  (cytosol)
   Genes: HMPREF9976_RS02805 or purN
   MetaNetX MNXR83036

14. methylenetetrahydrofolate reductase NADPH2, EC 1.5.1.20
   5-Methyltetrahydrofolate + NADP+ <-> 2 H+ + 5,10-Methylenetetrahydrofolate + NADPH  (cytosol)
   Genes: HMPREF9976_RS05815
   MetaNetX MNXR3645

15. Methylenetetrahydrofolate Dehydrogenase (NADP), EC 1.5.1.5
   5,10-Methylenetetrahydrofolate + NADP+ <-> 5,10-Methenyltetrahydrofolate + NADPH  (cytosol)
   Genes: HMPREF9976_RS02760 and HMPREF9976_RS02760
   Rhea 22815; KEGG R01220; MetaNetX MNXR101749

16. aminomethyltransferase
   5-formyltetrahydrofolate(2-) + H+ <-> H2O + 5,10-Methenyltetrahydrofolate  (cytosol)
   Genes: HMPREF9976_RS02805 or purN
   MetaNetX MNXR2272

17. rxn03005
   N2-Formyl-N1-(5-phospho-D-ribosyl)glycinamide + 2 H+ + 5,6,7,8-Tetrahydrofolate <-> N1-(5-Phospho-D-ribosyl)glycinamide + H2O + 5,10-Methenyltetrahydrofolate  (cytosol)
   Genes: purN or HMPREF9976_RS02805

18. dihydropteroate synthase, EC 2.5.1.15
   2-Amino-4-hydroxy-6-hydroxymethyl-7,8-dihydropteridine diphosphate + 4-Aminobenzoate -> Dihydropteroate + Diphosphate  (cytosol)
   Genes: 979218.3.2291.peg
   MetaNetX MNXR69004

19. alkaline phosphatase (Dihydroneopterin), EC 3.1.3.1
   7,8-dihydroneopterin 3-triphosphate(4-) + 3 H2O -> Dihydroneopterin + 2 H+ + 3 phosphate  (cytosol)
   Genes: EQW00_RS01715 or uptA or HMPREF9976_RS09660
   MetaNetX MNXR603

20. dihydroneopterin aldolase, EC 4.1.2.25
   Dihydroneopterin -> 2-Amino-4-hydroxy-6-hydroxymethyl-7,8-dihydropteridine + glycolaldehyde  (cytosol)
   Genes: 979218.3.2290_7.peg
   MetaNetX MNXR1567

21. 2-amino-4-hydroxy-6-hydroxymethyldihydropteridine diphosphokinase, EC 2.7.6.3
   2-Amino-4-hydroxy-6-hydroxymethyl-7,8-dihydropteridine + ATP -> 2-Amino-4-hydroxy-6-hydroxymethyl-7,8-dihydropteridine diphosphate + AMP + H+  (cytosol)
   Genes: 979218.3.2289.peg
   MetaNetX MNXR55638

22. Meso-diaminopimelate D-dehydrogenase, EC 1.4.1.16
   meso-2,6-Diaminoheptanedioate + H2O + NADP+ <-> H+ + L-2-Amino-6-oxopimelate + NADPH + Ammonium  (cytosol)
   Genes: 979218.3.672.peg
   MetaNetX MNXR93769

23. Dihydroneopterin triphosphate pyrophosphatase, EC 3.6.1.-
   7,8-dihydroneopterin 3-triphosphate(4-) + H2O -> Dihydroneopterin monophosphate + H+ + Diphosphate  (cytosol)
   MetaNetX MNXR1717

24. Dihydroneopterin monophosphate dephosphorylase, EC 3.6.1.-
   Dihydroneopterin monophosphate + H2O -> Dihydroneopterin + phosphate  (cytosol)
   MetaNetX MNXR1716

25. 5-Formethyltetrahydrofolate Cyclo-Ligase, EC 6.3.3.2
   5-formyltetrahydrofolate(2-) + ATP -> ADP + 5,10-Methenyltetrahydrofolate + phosphate  (cytosol)
   Genes: EQW00_RS06500 or HMPREF9976_RS08420
   Rhea 10491; KEGG R02301; MetaNetX MNXR99668

26. GTP 7, 8-8, 9-Dihydrolase, EC 3.5.4.16
   GTP + H2O -> Formamidopyrimidine nucleoside triphosphate  (cytosol)
   Genes: HMPREF9976_RS10315
   MetaNetX MNXR2834

27. Formamidopyrimidine Nucleoside Triphosphate 7, 8-8, 9-Dihydrolase, EC 3.5.4.16
   Formamidopyrimidine nucleoside triphosphate + H2O -> 2,5-Diaminopyrimidine nucleoside triphosphate + Formate + H+  (cytosol)
   Genes: HMPREF9976_RS10315
   MetaNetX MNXR85297

28. GTP 7, 8-8, 9-Dihydrolase, EC 3.5.4.16
   2,5-Diaminopyrimidine nucleoside triphosphate -> 2,5-Diamino-6-(5-triphosphoryl-3,4-trihydroxy-2-oxopentyl)- amino-4-oxopyrimidine  (cytosol)
   Genes: HMPREF9976_RS10315
   MetaNetX MNXR74388

29. 2-Amino-4-Hydroxy-6- (Erythro-1, 2, 3-Trihydroxypropyl) Dihydropteridine Triphosphate 7, 8-8, 9-Dihydrolase, EC 3.5.4.16
   7,8-dihydroneopterin 3-triphosphate(4-) + H2O -> 2,5-Diamino-6-(5-triphosphoryl-3,4-trihydroxy-2-oxopentyl)- amino-4-oxopyrimidine  (cytosol)
   Genes: HMPREF9976_RS10315
   MetaNetX MNXR74304